Tyrosine metabolism in Acinetobacter baumannii IS 116
Subsystem of AGORA2 Acinetobacter baumannii IS 116, a genome-scale metabolic model of Acinetobacter baumannii IS 116, version 2.01. It holds 9 reactions and 15 genes.

1. 5 carboxymethyl 2 hydroxymuconate delta isomerase (5CM2HMUDI), EC 5.3.3.10
   5-Carboxymethyl-2-hydroxymuconate <=> 5-Carboxy-2-oxohept-3-enedioate  (cytosol)
   Genes: ACINIS116_RS13630

2. Arogenate dehydrogenase (NAD+) (L_AROND), EC 1.3.1.43
   L-Arogenate + NAD+ <=> CO2 + NADH + L-tyrosine  (cytosol)
   Genes: 903912.3.2020_23.peg

3. Tyrosine Transaminase (TYRTA), EC 2.6.1.1, 2.6.1.5, 2.6.1.57, 2.6.1.9
   2-Oxoglutarate + L-tyrosine <=> 3-(4-hydroxyphenyl)pyruvate + L-glutamate  (cytosol)
   Genes: 903912.3.161_21.peg or 903912.3.1756_21.peg or 903912.3.2040_21.peg or 903912.3.3025_20.peg or 903912.3.3414_21.peg or 903912.3.3430_21.peg or 903912.3.416_16.peg or 903912.3.811_21.peg or 903912.3.86_21.peg or 903912.3.877_21.peg

4. 4-Hydroxyphenylpyruvate:Oxygen Oxidoreductase (34HPPOR), EC 1.13.11.27
   3-(4-hydroxyphenyl)pyruvate + O2 => CO2 + homogentisate  (cytosol)
   Genes: ACINIS116_RS08950

5. indolepyruvate ferredoxin oxidoreductase (hydroxyphenylpyvurate) (IOR3), EC 1.2.7.8
   3-(4-hydroxyphenyl)pyruvate + CoA + Oxidized ferredoxin + H+ <=> CO2 + Reduced ferredoxin + 4-Hydroxyphenylacetyl-CoA  (cytosol)

6. phenylacetate-CoA ligase (hydroxyphenylacetate) (PACCOAL2r), EC 6.2.1.-
   4-hydroxyphenylacetate + ATP + CoA <=> AMP + 4-Hydroxyphenylacetyl-CoA + Diphosphate  (cytosol)

7. prephenate dehydrogenase (PPND), EC 1.3.1.12
   NAD+ + Prephenate => 3-(4-hydroxyphenyl)pyruvate + CO2 + NADH  (cytosol)
   Genes: 903912.3.2020_23.peg

8. PrephenateNADP+ oxidoreductase(decarboxylating) (PPND2), EC 1.3.1.13
   NADP+ + Prephenate => 3-(4-hydroxyphenyl)pyruvate + CO2 + NADPH  (cytosol)
   Genes: ACINIS116_RS14545

9. Tyramine:Oxygen Oxidoreductase (Deaminating) (Flavin-Containing) (Cytosol) (TYROXDAc), EC 1.4.3.21, 1.4.3.4, 1.4.9.2, 1.4.99.4
   H2O + O2 + Tyramine => (4-hydroxyphenyl)acetaldehyde + Hydrogen peroxide + Ammonium  (cytosol)
   Genes: ACINIS116_RS21270

Genes: ACINIS116_RS08950, ACINIS116_RS13630, 903912.3.2020_23.peg, ACINIS116_RS14545, ACINIS116_RS21270, 903912.3.161_21.peg, 903912.3.1756_21.peg, 903912.3.2040_21.peg, 903912.3.3025_20.peg, 903912.3.3414_21.peg, 903912.3.3430_21.peg, 903912.3.416_16.peg, 903912.3.811_21.peg, 903912.3.86_21.peg, 903912.3.877_21.peg